One subsystem of . (ModelSEED/MicrobiomeNotebooks), a genome-scale metabolic model of Slackia exigua ATCC 700122: 5 reactions and 2 genes.
The model file names no subsystems; reactions are grouped by the subsystem or pathway that their identifiers have in BiGG, VMH, KEGG or MetaCyc, so a group may be only a fragment of its pathway.

- H2O + NAD + NH3 <=> NADH + 2 H+ + Hydroxylamine in the cytosol. ammonia:NAD+ oxidoreductase (EC 1.7.1.10, 1.7.99.1), encoded by BMFKAM_03950.
- 16 H2O + 16 ATP + N2 + 8 Reducedferredoxin => 16 ADP + 16 Phosphate + 2 NH3 + 6 H+ + 8 Oxidizedferredoxin + H2 in the cytosol. reduced ferredoxin:dinitrogen oxidoreductase (ATP-hydrolysing) (EC 1.18.6.1), encoded by BMFKAM_03030.
- 2 H+ + Carbamate => CO2 + NH3 in the cytosol. carbamate hydro-lyase (EC 3.5.1.110, 4.2.1.104), no gene assigned.
- 2 H2O + NH3 + 6 Cytochrome c3+ => 8 H+ + Nitrite + 6 Cytochrome c2+ in the cytosol. ammonia:ferricytochrome-c oxidoreductase (EC 1.7.2.2), no gene assigned.
- 3 NADH + 5 H+ + Nitrite => 2 H2O + 3 NAD + NH3 in the cytosol. ammonium-hydroxide:NADP+ oxidoreductase (EC 1.6.6.-, 1.7.1.15, 1.7.1.4), no gene assigned.

Subsystem: Nitrogen metabolism